One subsystem of Agrobacterium_tumefaciens_str._C58_SEED_model (yw595/SEED), a genome-scale metabolic model of Agrobacterium fabrum str. C58: 3 reactions and 3 genes.

1. Hexosaminidase, EC 3.2.1.52
   H2O + Chitobiose <-> 2 N-Acetyl-D-glucosamine  (cytosol)
   Genes: peg.1758

2. N-Acetyl-D-glucosamine-6-phosphate amidohydrolase, EC 3.5.1.25
   H2O + N-Acetyl-D-glucosamine 6-phosphate <-> Acetate + D-Glucosamine phosphate  (cytosol)
   Genes: peg.1770

3. D-Glucosamine-6-phosphate ketol-isomerase(deaminating), EC 3.5.99.6
   H2O + D-Glucosamine phosphate -> NH3 + D-fructose-6-phosphate  (cytosol)
   Genes: peg.1769

Subsystem: Chitin and N-acetylglucosamine utilization